Nicotinate and nicotinamide metabolism in Dyadobacter psychrophilus
Subsystem of 651661.0 (lanl/friendlyNets), a genome-scale metabolic model of Dyadobacter psychrophilus. It holds 13 reactions and 15 genes.
The model file names no subsystems; reactions are grouped by the subsystem or pathway that their identifiers have in BiGG, VMH, KEGG or MetaCyc, so a group may be only a fragment of its pathway.

reaction | equation | compartment | EC | gene rule | PMID
rxn01670_c0: Nicotinamide ribonucleotide phosphohydrolase | Nicotinamide ribonucleotide + H2O → N-Ribosylnicotinamide + Phosphate | cytosol | 3.1.3.5 | SKC06441.1 or SKC07076.1 or SKB85208.1 or SKB85188.1 | -
rxn01669_c0: Nicotinamide-D-ribonucleotide amidohydrolase | H2O + Nicotinamide ribonucleotide ⇌ NH3 + Nicotinate ribonucleotide | cytosol | 3.5.1.42 | SKC06898.1 | -
rxn02400_c0: Nicotinate D-ribonucleotide phosphohydrolase | Nicotinate ribonucleotide + H2O → Nicotinate D-ribonucleoside + Phosphate | cytosol | 3.1.3.5 | SKC17052.1 or SKB95317.1 or SKB85208.1 or SKB85188.1 or SKC06441.1 or SKC07076.1 | -
rxn02155_c0: ATP:nicotinamide-nucleotide adenylyltransferase | ATP + Nicotinate ribonucleotide ⇌ Deamido-NAD + PPi | cytosol | 2.7.7.1, 2.7.7.18 | SKC16567.1 | -
rxn00138_c0: deamido-NAD+:ammonia ligase (AMP-forming) | ATP + NH3 + Deamido-NAD → NAD + PPi + AMP + 2 H+ | cytosol | 6.3.1.5, 6.3.5.1 | SKB95548.1 | -
rxn01265_c0: Nicotinate D-ribonucleotide:diphosphate phosphoribosyltransferase | PPi + Nicotinate ribonucleotide ⇌ PRPP + Niacin | cytosol | 2.4.2.11 | SKB55842.1 | -
rxn02402_c0: Nicotinate-nucleotide:pyrophosphate phosphoribosyltransferase (carboxylating) | H+ + PRPP + Quinolinate → CO2 + PPi + Nicotinate ribonucleotide | cytosol | 2.4.2.19 | SKC16895.1 | -
rxn08981_c0: nicotinic acid mononucleotide pyrophosphorylase | H2O + ATP + PRPP + Niacin → ADP + Phosphate + PPi + H+ + Nicotinate ribonucleotide | cytosol | 2.4.2.11, 6.3.4.21 | SKB55842.1 | -
rxn00938_c0: Nicotinamide amidohydrolase | Nicotinamide + H2O → Niacin + NH3 | cytosol | 3.5.1.19, 3.5.1.4 | SKC16767.1 | -
rxn00105_c0: ATP:nicotinamide-nucleotide adenylyltransferase | ATP + Nicotinamide ribonucleotide → NAD + PPi | cytosol | 2.7.7.1, 2.7.7.18 | SKC16567.1 | -
rxn00077_c0: ATP:NAD+ 2'-phosphotransferase | ATP + NAD → NADP + ADP + H+ | cytosol | 2.7.1.23 | SKC16928.1 | -
rxn00338_c0: L-aspartate:oxygen oxidoreductase | O2 + L-Aspartate → H2O2 + H+ + Iminoaspartate | cytosol | 1.4.3.16 | SKB57934.1 | -
rxn02988_c0: glycerone phosphate:iminosuccinate alkyltransferase (cyclizing) | Glycerone-phosphate + Iminoaspartate → Quinolinate + 2 H2O + Phosphate | cytosol | 2.5.1.72 | SKB57943.1 | -

Genes: SKB57943.1, SKC17052.1, SKB95317.1, SKB85208.1, SKB85188.1, SKC06441.1, SKC07076.1, SKC06898.1, SKC16895.1, SKC16767.1, SKC16567.1, SKB55842.1, SKC16928.1, SKB57934.1, SKB95548.1